Cysteine and methionine metabolism in an organism or community that the file does not name
Subsystem of Tissue (WalhoutLab/eFPA), a genome-scale metabolic model of an organism or community that the file does not name. It holds 59 reactions and 86 genes.

- Nicotinamide adenine dinucleotide + 3-Mercaptolactate <-> H+ + Nicotinamide adenine dinucleotide - reduced + Mercaptopyruvate in the cytosol. RC03104_I (EC 1.1.1.27), encoded by ldh-1_I.
- L-Cysteine + 2-Oxoglutarate <-> L-Glutamate + Mercaptopyruvate in the cytosol. RC00895_I (EC 2.6.1.1), encoded by got-1.2_I or got-2.1_I or got-2.2_I.
- H+ + 2-Oxoglutarate + 3-Sulfino-L-alanine <-> L-Glutamate + 3-Sulfinopyruvate in the cytosol. RC02619_I (EC 2.6.1.1), encoded by got-1.2_I.
- H2O + 3-Sulfinopyruvate -> H+ + Pyruvate + Sulfite in the cytosol. RCC0009_I, encoded by NA.
- Mercaptopyruvate + Sulfite <-> Pyruvate + Thiosulfate in the cytosol. RC03105_I (EC 2.8.1.2), encoded by mpst-1_I or mpst-2_I or mpst-3_I or mpst-4_I or mpst-5_I or mpst-6_I or mpst-7_I.
- L-Glutamate + 2-keto-4-methylthiobutyrate -> L-Methionine + 2-Oxoglutarate in the cytosol. RC07396_I (EC 2.6.1.5), encoded by tatn-1_I.
- ATP + H2O + L-Methionine -> Phosphate + Diphosphate + S-Adenosyl-L-methionine in the cytosol. RC00177_I (EC 2.5.1.6), encoded by sams-1_I or sams-3_I or sams-4_I or sams-5_I.
- H+ + S-Adenosyl-L-methionine -> CO2 + S-Adenosylmethioninamine in the cytosol. RC00178_I (EC 4.1.1.50), encoded by smd-1_I.
- S-Adenosylmethioninamine + Putrescine -> H+ + Spermidine + 5-Methylthioadenosine in the cytosol. RC01920_I (EC 2.5.1.16), encoded by spds-1_I.
- Phosphate + 5-Methylthioadenosine <-> Adenine + 5-Methylthio-5-deoxy-D-ribose 1-phosphate in the cytosol. RC01402_I (EC 2.4.2.28), encoded by B0228.7_I.
- 5-Methylthio-5-deoxy-D-ribose 1-phosphate <-> 5-Methylthio-5-deoxy-D-ribulose 1-phosphate in the cytosol. RC04420_I (EC 5.3.1.23), encoded by C01G10.9_I.
- 5-Methylthio-5-deoxy-D-ribulose 1-phosphate -> H2O + 2,3-diketo-5-methylthio-1-phosphopentane in the cytosol. RC07392_I (EC 4.2.1.109), encoded by ZC373.5_I.
- H2O + O2 + 2,3-diketo-5-methylthio-1-phosphopentane -> 2 H+ + Phosphate + Formate + 2-keto-4-methylthiobutyrate in the cytosol. RCC0010_I (EC 3.1.3.77, 1.13.11.54), encoded by F58H1.3_I and (F42F12.4_I or T01D1.4_I).
- Spermidine -> in the cytosol. DMN0034_I, encoded by NA.
- Spermidine + S-Adenosylmethioninamine -> H+ + Spermine + 5-Methylthioadenosine in the cytosol. RC02869_I (EC 2.5.1.16), encoded by spds-1_I.
- Spermine -> in the cytosol. DMN0035_I, encoded by NA.
- S-Adenosyl-L-methionine + L-Homocysteine -> H+ + L-Methionine + S-Adenosyl-L-homocysteine in the cytosol. RC00650_I (EC 2.1.1.10), encoded by T13G4.4_I.
- H2O + S-Adenosyl-L-homocysteine <-> Adenosine + L-Homocysteine in the cytosol. RC00192_I (EC 3.3.1.1), encoded by ahcy-1_I.
- L-Homocysteine + 5-Methyltetrahydrofolate -> H+ + L-Methionine + 5,6,7,8-Tetrahydrofolate in the cytosol. RC00946_I (EC 2.1.1.13), encoded by metr-1_I and mtrr-1_I.
- Nicotinamide adenine dinucleotide + 3-Mercaptolactate <-> H+ + Nicotinamide adenine dinucleotide - reduced + Mercaptopyruvate in the cytosol. RC03104_X (EC 1.1.1.27), encoded by ldh-1_X.
- 2-Oxoglutarate + L-Cysteine <-> L-Glutamate + Mercaptopyruvate in the cytosol. RC00895_X (EC 2.6.1.1), encoded by got-1.2_X or got-2.1_X or got-2.2_X.
- H+ + 2-Oxoglutarate + 3-Sulfino-L-alanine <-> L-Glutamate + 3-Sulfinopyruvate in the cytosol. RC02619_X (EC 2.6.1.1), encoded by got-1.2_X.
- H2O + 3-Sulfinopyruvate -> H+ + Pyruvate + Sulfite in the cytosol. RCC0009_X, encoded by NA.
- Mercaptopyruvate + Sulfite <-> Pyruvate + Thiosulfate in the cytosol. RC03105_X (EC 2.8.1.2), encoded by mpst-1_X or mpst-2_X or mpst-3_X or mpst-4_X or mpst-5_X or mpst-6_X or mpst-7_X.
- L-Glutamate + 2-keto-4-methylthiobutyrate -> 2-Oxoglutarate + L-Methionine in the cytosol. RC07396_X (EC 2.6.1.5), encoded by tatn-1_X.
- ATP + H2O + L-Methionine -> Phosphate + Diphosphate + S-Adenosyl-L-methionine in the cytosol. RC00177_X (EC 2.5.1.6), encoded by sams-1_X or sams-3_X or sams-4_X or sams-5_X.
- H+ + S-Adenosyl-L-methionine -> S-Adenosylmethioninamine + CO2 in the cytosol. RC00178_X (EC 4.1.1.50), encoded by smd-1_X.
- S-Adenosylmethioninamine + Putrescine -> H+ + Spermidine + 5-Methylthioadenosine in the cytosol. RC01920_X (EC 2.5.1.16), encoded by spds-1_X.
- Phosphate + 5-Methylthioadenosine <-> Adenine + 5-Methylthio-5-deoxy-D-ribose 1-phosphate in the cytosol. RC01402_X (EC 2.4.2.28), encoded by B0228.7_X.
- 5-Methylthio-5-deoxy-D-ribose 1-phosphate <-> 5-Methylthio-5-deoxy-D-ribulose 1-phosphate in the cytosol. RC04420_X (EC 5.3.1.23), encoded by C01G10.9_X.
- 5-Methylthio-5-deoxy-D-ribulose 1-phosphate -> H2O + 2,3-diketo-5-methylthio-1-phosphopentane in the cytosol. RC07392_X (EC 4.2.1.109), encoded by ZC373.5_X.
- H2O + O2 + 2,3-diketo-5-methylthio-1-phosphopentane -> 2 H+ + Phosphate + Formate + 2-keto-4-methylthiobutyrate in the cytosol. RCC0010_X (EC 3.1.3.77, 1.13.11.54), encoded by F58H1.3_X and (F42F12.4_X or T01D1.4_X).
- Spermidine -> in the cytosol. DMN0034_X, encoded by NA.
- Spermidine + S-Adenosylmethioninamine -> H+ + Spermine + 5-Methylthioadenosine in the cytosol. RC02869_X (EC 2.5.1.16), encoded by spds-1_X.
- Spermine -> in the cytosol. DMN0035_X, encoded by NA.
- S-Adenosyl-L-methionine + L-Homocysteine -> H+ + L-Methionine + S-Adenosyl-L-homocysteine in the cytosol. RC00650_X (EC 2.1.1.10), encoded by T13G4.4_X.
- H2O + S-Adenosyl-L-homocysteine <-> Adenosine + L-Homocysteine in the cytosol. RC00192_X (EC 3.3.1.1), encoded by ahcy-1_X.
- L-Homocysteine + 5-Methyltetrahydrofolate -> H+ + L-Methionine + 5,6,7,8-Tetrahydrofolate in the cytosol. RC00946_X (EC 2.1.1.13), encoded by metr-1_X and mtrr-1_X.
- 2-Oxoglutarate + L-Cysteate <-> L-Glutamate + 3-Sulfopyruvate in the mitochondrion. RM02433_I (EC 2.6.1.1), encoded by got-2.1_I or got-2.2_I.
- Nicotinamide adenine dinucleotide + L-sulfolactate <-> H+ + Nicotinamide adenine dinucleotide - reduced + 3-Sulfopyruvate in the mitochondrion. RM07136_I (EC 1.1.1.37), encoded by mdh-1_I or mdh-2_I.
- H+ + 2-Oxoglutarate + 3-Sulfino-L-alanine <-> L-Glutamate + 3-Sulfinopyruvate in the mitochondrion. RM02619_I (EC 2.6.1.1), encoded by got-2.1_I or got-2.2_I.
- H2O + 3-Sulfinopyruvate -> H+ + Pyruvate + Sulfite in the mitochondrion. RMC0009_I, encoded by NA.
- 2-Oxoglutarate + L-Cysteate <-> L-Glutamate + 3-Sulfopyruvate in the mitochondrion. RM02433_X (EC 2.6.1.1), encoded by got-2.1_X or got-2.2_X.
- Nicotinamide adenine dinucleotide + L-sulfolactate <-> H+ + Nicotinamide adenine dinucleotide - reduced + 3-Sulfopyruvate in the mitochondrion. RM07136_X (EC 1.1.1.37), encoded by mdh-1_X or mdh-2_X.
- H+ + 2-Oxoglutarate + 3-Sulfino-L-alanine <-> L-Glutamate + 3-Sulfinopyruvate in the mitochondrion. RM02619_X (EC 2.6.1.1), encoded by got-2.1_X or got-2.2_X.
- H2O + 3-Sulfinopyruvate -> H+ + Pyruvate + Sulfite in the mitochondrion. RMC0009_X, encoded by NA.
- O-Acetyl-L-serine [extracellular space] <-> O-Acetyl-L-serine [cytosol]. TCE5008_I, encoded by ND.
- Hydrogen sulfide + O-Acetyl-L-serine -> H+ + L-Cysteine + Acetate in the cytosol. RC00897_I (EC 2.5.1.47), encoded by F01D4.8_I or F13B12.4_I or F59A7.7_I or T25D3.3_I or cysl-1_I or cysl-2_I or cysl-3_I or cysl-4_I.
- O-Acetyl-L-serine + Selenide <-> Acetate + Selenocysteine in the cytosol. RC03601_I (EC 2.5.1.47), encoded by F01D4.8_I or F13B12.4_I or F59A7.7_I or T25D3.3_I or cysl-1_I or cysl-2_I or cysl-3_I or cysl-4_I.
- H2O + L-Cysteine -> Pyruvate + Ammonium + Hydrogen sulfide in the cytosol. RC00782_I (EC 4.4.1.1), encoded by cbl-1_I or cth-1_I or cth-2_I.
- L-Cysteine + O2 -> 2 H+ + 3-Sulfino-L-alanine in the cytosol. RC00893_I (EC 1.13.11.20), encoded by cdo-1_I.
- L-Cysteine + Nicotinamide adenine dinucleotide + 3-Mercaptolactate -> H+ + Nicotinamide adenine dinucleotide - reduced + 3-mercaptolactate-cysteine disulfide in the cytosol. RCC0162_I, encoded by unknown gene.
- O-Acetyl-L-serine [extracellular space] -> O-Acetyl-L-serine [cytosol]. TCE5008_L, encoded by ND.
- O-Acetyl-L-serine [extracellular space] -> O-Acetyl-L-serine [cytosol]. TCE5008_X, encoded by ND.
- Hydrogen sulfide + O-Acetyl-L-serine -> H+ + Acetate + L-Cysteine in the cytosol. RC00897_X (EC 2.5.1.47), encoded by F01D4.8_X or F13B12.4_X or F59A7.7_X or T25D3.3_X or cysl-1_X or cysl-2_X or cysl-3_X or cysl-4_X.
- O-Acetyl-L-serine + Selenide <-> Acetate + Selenocysteine in the cytosol. RC03601_X (EC 2.5.1.47), encoded by F01D4.8_X or F13B12.4_X or F59A7.7_X or T25D3.3_X or cysl-1_X or cysl-2_X or cysl-3_X or cysl-4_X.
- H2O + L-Cysteine -> Ammonium + Pyruvate + Hydrogen sulfide in the cytosol. RC00782_X (EC 4.4.1.1), encoded by cbl-1_X or cth-1_X or cth-2_X.
- O2 + L-Cysteine -> 2 H+ + 3-Sulfino-L-alanine in the cytosol. RC00893_X (EC 1.13.11.20), encoded by cdo-1_X.
- Nicotinamide adenine dinucleotide + L-Cysteine + 3-Mercaptolactate -> H+ + Nicotinamide adenine dinucleotide - reduced + 3-mercaptolactate-cysteine disulfide in the cytosol. RCC0162_X, encoded by unknown gene.

Genes: NA, sams-1_I, sams-3_I, sams-4_I, sams-5_I, sams-1_X, sams-3_X, sams-4_X, sams-5_X, smd-1_I, smd-1_X, ahcy-1_I, ahcy-1_X, T13G4.4_I, T13G4.4_X, cbl-1_I, cth-1_I, cth-2_I, cbl-1_X, cth-1_X, cth-2_X, cdo-1_I, cdo-1_X, got-1.2_I, got-2.1_I, got-2.2_I, got-1.2_X, got-2.1_X, got-2.2_X, F01D4.8_I, F13B12.4_I, F59A7.7_I, T25D3.3_I, cysl-1_I, cysl-2_I, cysl-3_I, cysl-4_I, F01D4.8_X, F13B12.4_X, F59A7.7_X, T25D3.3_X, cysl-1_X, cysl-2_X, cysl-3_X, cysl-4_X, metr-1_I, mtrr-1_I, metr-1_X, mtrr-1_X, B0228.7_I, B0228.7_X, spds-1_I, spds-1_X, ldh-1_I, ldh-1_X, mpst-1_I, mpst-2_I, mpst-3_I, mpst-4_I, mpst-5_I, mpst-6_I, mpst-7_I, mpst-1_X, mpst-2_X, mpst-3_X, mpst-4_X, mpst-5_X, mpst-6_X, mpst-7_X, C01G10.9_I, C01G10.9_X, ZC373.5_I, ZC373.5_X, tatn-1_I, tatn-1_X, F58H1.3_I, F42F12.4_I, T01D1.4_I, F58H1.3_X, F42F12.4_X, T01D1.4_X, mdh-1_I, mdh-2_I, mdh-1_X, mdh-2_X, ND